One subsystem of M_acetivorans_iMB745 (ankueken/concordant_complexes), a genome-scale metabolic model of Methanosarcina acetivorans C2A: 4 reactions and 4 genes.
The model file names no subsystems; reactions are grouped by the subsystem or pathway that their identifiers have in BiGG, VMH, KEGG or MetaCyc, so a group may be only a fragment of its pathway.

1. Deamino-NAD+ nucleotidohydrolase, EC 3.6.1.22, 3.6.1.9
   Deamino-NAD+ + H2O → AMP + 2 H+ + Nicotinate D-ribonucleotide  (cytoplasm)
   Genes: nudC

2. 5'-nucleotidase, EC 3.1.3.-, 3.1.3.5
   H2O + Nicotinate D-ribonucleotide ⇌ Nicotinate D-ribonucleoside + Phosphate  (cytoplasm)
   Genes: surE

3. Nicotinate-mononucleotide adenylyltransferase, EC 6.3.5.1
   ATP + Deamino-NAD+ + gln-L + H2O → AMP + glu-L + H+ + NAD+ + Diphosphate  (cytoplasm)
   Genes: nadE or MA_RS18420 or nadE

4. Nicotinamide ribonucleotide phosphohydrolase, EC 3.1.3.-, 3.1.3.5
   H2O + NMN → Phosphate + N Ribosylnicotinamide  (cytoplasm)
   Genes: surE

Genes: nudC, nadE, MA_RS18420, surE

Subsystem: NAD Metabolism